Starch metabolism in Bacteroides thetaiotaomicron VPI-5482
Subsystem of BT (mendessoares/MMinte), a genome-scale metabolic model of Bacteroides thetaiotaomicron VPI-5482. It holds 3 reactions and 7 genes.
The model file names no subsystems; reactions are grouped by the subsystem or pathway that their identifiers have in BiGG, VMH, KEGG or MetaCyc, so a group may be only a fragment of its pathway.

1. amylose hydrolysis by alpha-1,4-amylase
   Amylose (n=300 repeat units, alpha-1,4-glc) + 199 H2O => 100 glc-D + 100 Maltose C12H22O11  (extracellular space)
   Genes: (BT_3698 and BT_3701 and BT_3702) or (BT_0773 and BT_3701 and BT_3702) or (BT_4305 and BT_3701 and BT_3702)

2. starch hydrolysis by alpha-1,4-amylase and alpha-1,6 pullulanase
   499 H2O + Starch n=1200 repeat units (300 repeat units amylose, 900 repeat units amylopectin, corresponds to potatoe starch) => 100 glc-D + 100 Maltose C12H22O11 + 300 Maltotriose C18H32O16  (extracellular space)
   Genes: (BT_3698 and BT_3701 and BT_3702) or (BT_0773 and BT_3701 and BT_3702) or (BT_4305 and BT_3701 and BT_3702)

3. pullulane hydrolysis by alpha-1,6 pullulanase and alpha-amylase
   399 H2O + Pullulan (n=1200 repeat units, alpha-1,4 and alph-1,6 bounds) => 400 Maltotriose C18H32O16  (extracellular space)
   Genes: (BT_3698 and BT_3701 and BT_3702) or (BT_3701 and BT_3702 and BT_4689) or (BT_1663 and BT_3701 and BT_3702)